Pantothenate and CoA biosynthesis in Lactobacillus delbrueckii subsp. bulgaricus
Subsystem of Lactobacillus delbrueckii subsp. bulgaricus strain DSM 20080 (Tjmoutinho/Lactobacillus), a genome-scale metabolic model of Lactobacillus delbrueckii subsp. bulgaricus. It holds 10 reactions and 5 genes.
The model file names no subsystems; reactions are grouped by the subsystem or pathway that their identifiers have in BiGG, VMH, KEGG or MetaCyc, so a group may be only a fragment of its pathway.

reaction | equation | compartment | EC | gene rule | PMID
rxn12510_c: ATP:pantothenate 4'-phosphotransferase | ATP + PAN <-> ADP + H+ + 4-phosphopantothenate | cytosol | 2.7.1.33 | 1585_._24_._peg_._1783 or 1585_._24_._peg_._1783 | -
rxn09177_c: (R)-4'-Phosphopantothenate:L-cysteine ligase | CTP + L-Cysteine + 4-phosphopantothenate -> PPi + CMP + 2 H+ + (R)-4'-Phosphopantothenoyl-L-cysteine | cytosol | 6.3.2.5 | 1585_._24_._peg_._768 | -
rxn03047_c: ATP:pantothenate 4'-phosphotransferase | ATP + N-Pantothenoylcysteine <-> ADP + H+ + (R)-4'-Phosphopantothenoyl-L-cysteine | cytosol | 2.7.1.33 | 1585_._24_._peg_._1783 | -
rxn02341_c: N-[(R)-4'-Phosphopantothenoyl]-L-cysteine carboxy-lyase | H+ + (R)-4'-Phosphopantothenoyl-L-cysteine -> CO2 + Phosphopantetheine | cytosol | 4.1.1.36 | 1585_._24_._peg_._768 and 1585_._24_._peg_._768 | -
rxn02175_c: ATP:pantetheine-4'-phosphate adenylyltransferase | ATP + Phosphopantetheine <-> PPi + Dephospho-CoA | cytosol | 2.7.7.3 | 1585_._24_._peg_._731 | -
rxn00100_c: ATP:dephospho-CoA 3'-phosphotransferase | ATP + Dephospho-CoA -> ADP + CoA + H+ | cytosol | 2.7.1.24 | 1585_._24_._peg_._1444 | -
rxn02128_c: ATP:pantothenate 4'-phosphotransferase | ATP + Pantetheine <-> ADP + H+ + Phosphopantetheine | cytosol | 2.7.1.33, 2.7.1.34 | 1585_._24_._peg_._1783 | -
rxn12512_c: (R)-4'-Phosphopantothenate:L-cysteine ligase | ATP + L-Cysteine + 4-phosphopantothenate -> PPi + AMP + 2 H+ + (R)-4'-Phosphopantothenoyl-L-cysteine | cytosol | 6.3.2.5, 6.3.2.51 | 1585_._24_._peg_._768 | -
rxn00912_c: 5,10-Methylenetetrahydrofolate:3-methyl-2-oxobutanoate hydroxymethyltransferase | H2O + 3-Methyl-2-oxobutanoate + 5-10-Methylenetetrahydrofolate <-> Tetrahydrofolate + 2-Dehydropantoate | cytosol | 2.1.2.11 | 1585_._24_._peg_._1369 | -
rxn06023_c: CoA:apo-[acyl-carrier-protein] pantetheinephosphotransferase | CoA + apo-ACP -> Adenosine 3-5-bisphosphate + ACP | cytosol | 2.7.8.-, 2.7.8.7 | - | -